2014_06_18_model (marichards/methanococcus): Terpenoid backbone biosynthesis
Organism: an organism or community that the file does not name
10 reactions and 5 genes.
The model file names no subsystems; reactions are grouped by the subsystem or pathway that their identifiers have in BiGG, VMH, KEGG or MetaCyc, so a group may be only a fragment of its pathway.

reaction | equation | compartment | EC | gene rule | PMID
rxn13477_c0: Hexaprenyl-pyrophosphate-synthase | 3 PPi + all-trans-Hexaprenyl_diphosphate => 3 Isopentenyldiphosphate + Farnesyldiphosphate | cytosol | 2.5.1.83 | - | -
rxn01486_c0: trans,trans-Farnesyl-diphosphate:isopentenyl-diphosphate | Isopentenyldiphosphate + Farnesyldiphosphate => PPi + Geranylgeranyl_diphosphate | cytosol | 2.5.1.29 | mmp0045 | -
rxn01466_c0: Geranyl-diphosphate:isopentenyl-diphosphate geranyltrans-transferase | Isopentenyldiphosphate + Geranyldiphosphate <=> PPi + Farnesyldiphosphate | cytosol | 2.5.1.10 | mmp0045 and mmp0045 and mmp0045 | -
rxn04308_c0: di-trans,poly-cis-Decaprenyl-diphosphate:isopentenyl-diphosphate | 7 Isopentenyldiphosphate + trans_trans_cis-Geranylgeranyl_diphosphate => 7 PPi + Bactoprenyl_diphosphate | cytosol | 2.5.1.31 | mmp1345 | -
rxn00830_c0: Isopentenyl-diphosphate delta3-delta2-isomerase | Isopentenyldiphosphate <=> DMAPP | cytosol | 5.3.3.2 | mmp0043 | -
rxn01213_c0: Dimethylallyl-diphosphate:isopentenyl-diphosphate | Isopentenyldiphosphate + DMAPP <=> PPi + Geranyldiphosphate | cytosol | 2.5.1.1 | mmp0045 and mmp0045 and mmp0045 | -
rxn01501_c0: (R)-Mevalonate:NADP+ oxidoreductase (CoA acylating) | 2 H + 2 NADPH + HMG-CoA => CoA + 2 NADP + Mevalonic_acid | cytosol | 1.1.1.34 | mmp0087 | -
rxn01607_c0: ATP:(R)-mevalonate 5-phosphotransferase | ATP + Mevalonic_acid <=> ADP + 5-phosphomevalonate | cytosol | 2.7.1.36 | mmp1335 | -
rxn02322_c0: ATP:(R)-5-phosphomevalonate phosphotransferase | ATP + 5-phosphomevalonate => ADP + 5-diphosphomevalonate | cytosol | 2.7.4.2 | mmp1335 | -
rxn00829_c0: ATP:(R)-5-diphosphomevalonate carboxy-lyase (dehydrating) | ATP + 5-diphosphomevalonate => CO2 + Phosphate + ADP + Isopentenyldiphosphate | cytosol | 4.1.1.33 | - | -

Genes: mmp0045, mmp1345, mmp1335, mmp0043, mmp0087